gapseq_com (YunliEricHsieh/IMIC): glutathione-peroxide redox reactions
Organism: an organism or community that the file does not name
4 reactions and 7 genes.
The model file names no subsystems; reactions are grouped by the subsystem or pathway that their identifiers have in BiGG, VMH, KEGG or MetaCyc, so a group may be only a fragment of its pathway.

reaction | equation | compartment | EC | gene rule | PMID
MNXR100097_c8: glutathione:NAD+ oxidoreductase | 2 GSH-c0 + NAD-c0 => H+-c0 + NADH-c0 + Oxidized glutathione-c0 | c 8 | - | HLX50_03120 or HLX50_08160 | -
MNXR100097_c8_r: glutathione:NAD+ oxidoreductase | H+-c0 + NADH-c0 + Oxidized glutathione-c0 => 2 GSH-c0 + NAD-c0 | c 8 | - | HLX50_21900 | -
MNXR100098_c8: glutathione:NADP+ oxidoreductase | 2 GSH-c0 + NADP-c0 => H+-c0 + Oxidized glutathione-c0 + NADPH-c0 | c 8 | - | HLX50_02750 or HLX50_09600 or HLX50_20965 | -
MNXR100098_c8_r: glutathione:NADP+ oxidoreductase | H+-c0 + Oxidized glutathione-c0 + NADPH-c0 => 2 GSH-c0 + NADP-c0 | c 8 | - | HLX50_22065 | -

Genes: HLX50_03120, HLX50_08160, HLX50_02750, HLX50_09600, HLX50_20965, HLX50_21900, HLX50_22065